Model_iCZ946 (Fabian11lrg/CobraPy-Model-Photosynthesis): Urea cycle and metabolism of amino groups
Organism: an organism or community that the file does not name
10 reactions and 7 genes.

1. glutamate 5-kinase (GLU5K), EC 2.7.2.11
   ATP + L-Glutamate → ADP + L-Glutamate 5-phosphate  (cytoplasm)
   Genes: genemark_Scaffold_134-abinit-gene-0.47

2. ornithine carbamoyltransferase (OCT), EC 2.1.3.3
   Carbamoyl phosphate + L-Ornithine → L-Citrulline + Phosphate  (cytoplasm)
   Genes: maker_Scaffold_93-augustus-gene-0.49

3. argininosuccinate synthase (ARGSS), EC 6.3.4.5
   L-Aspartate + ATP + L-Citrulline → AMP + N(omega)-(L-Arginino)succinate + 2 H+ + Diphosphate  (cytoplasm)
   Genes: maker_Scaffold_969-augustus-gene-0.37

4. argininosuccinate lyase (ARGSL), EC 4.3.2.1
   N(omega)-(L-Arginino)succinate → L-Arginine + Fumarate  (cytoplasm)
   Genes: maker_Scaffold_690-augustus-gene-0.44

5. ornithine carbamoyltransferase, chloroplast (OCTh), EC 2.1.3.3
   Carbamoyl phosphate + L-Ornithine ⇌ L-Citrulline + Phosphate  (chloroplast)
   Genes: maker_Scaffold_93-augustus-gene-0.49

6. ornithine carbamoyltransferase, mitochondrial (OCTm), EC 2.1.3.3
   Carbamoyl phosphate + L-Ornithine ⇌ L-Citrulline + Phosphate  (mitochondrion)
   Genes: maker_Scaffold_93-augustus-gene-0.49

7. S-adenosyl-L-methionine carboxy-lyase (AMCL), EC 4.1.1.50
   S-Adenosyl-L-methionine + H+ → S-Adenosylmethioninamine + CO2  (cytoplasm)
   Genes: maker_Scaffold_76-augustus-gene-0.263

8. S-adenosylmethioninamine:putrescine 3-aminopropyltransferase (APAPT), EC 2.5.1.16
   S-Adenosylmethioninamine + Putrescine → 5-Methylthioadenosine + H+ + Spermidine  (cytoplasm)
   Genes: maker_Scaffold_369-snap-gene-0.129

9. methylthioadenosine nucleosidase - adenosylhomocysteine nucleosidase (MTAN), EC 3.2.2.9, 3.2.2.16
   5-Methylthioadenosine + H2O → 5-Methylthio-D-ribose + Adenine  (cytoplasm)
   Genes: maker_Scaffold_64-augustus-gene-0.273

10. S-adenosylmethioninamine:putrescine 3-aminopropyltransferase, mitochondria (APAPTm), EC 2.5.1.16
   S-Adenosylmethioninamine + Putrescine → 5-Methylthioadenosine + H+ + Spermidine  (mitochondrion)
   Genes: maker_Scaffold_369-snap-gene-0.129

Genes: maker_Scaffold_690-augustus-gene-0.44, maker_Scaffold_969-augustus-gene-0.37, genemark_Scaffold_134-abinit-gene-0.47, maker_Scaffold_93-augustus-gene-0.49, maker_Scaffold_76-augustus-gene-0.263, maker_Scaffold_369-snap-gene-0.129, maker_Scaffold_64-augustus-gene-0.273